One subsystem of 214675.23.man (O2U/Lepto-Gluc-Metab), a genome-scale metabolic model of an organism or community that the file does not name: 9 reactions and 12 genes.
The model file names no subsystems; reactions are grouped by the subsystem or pathway that their identifiers have in BiGG, VMH, KEGG or MetaCyc, so a group may be only a fragment of its pathway.
The model names genes by KEGG entries, such as lil:LA_1466. These are probably homologs, not this organism's own genes.

1. Isomaltose 6-alpha-D-glucanohydrolase, EC 3.2.1.10
   Brachiose + H2O <=> beta-D-Glucose + ALPHA-D-GLUCOSE  (cytosol)
   Genes: lil:LA_1466 or acm:AciX9_0202

2. R06088, EC 3.2.1.20, 3.2.1.26, 3.2.1.48
   H2O + Sucrose <=> FRUCTOSE + ALPHA-D-GLUCOSE  (cytosol)
   Genes: lil:LA_2944 or dco:SAMEA4475696_1400

3. maltose glucohydrolase, EC 3.2.1.20
   H2O + Maltose <=> 2 ALPHA-D-GLUCOSE  (cytosol)
   Genes: dco:SAMEA4475696_1400

4. Hexokinase, EC 2.7.1.1, 2.7.1.4
   ATP + FRUCTOSE <=> ADP + H+ + 6-O-phosphonato-beta-D-fructofuranose  (cytosol)
   Genes: bme:BMEI1779

5. 1,4-alpha-D-Glucan:orthophosphate alpha-D-glucosyltransferase, EC 2.4.1.1
   Amylose + Glucose-1-phosphate <=> Starch + Phosphate  (cytosol)
   Genes: mhi:Mhar_1198 or let:O77CONTIG1_04657

6. Ctp:Alpha-D-Glucose-1-Phosphate Cytidylyltransferase, EC 2.7.7.33
   CTP + Glucose-1-phosphate <=> CDP-glucose + PPi  (cytosol)
   Genes: lil:LA_1631

7. ATP:alpha-maltose 1-phosphotransferase, EC 2.7.1.175
   Maltose + ATP <=> 4-O-alpha-D-glucopyranosyl-1-O-phosphonato-alpha-D-glucopyranose + ADP + H+  (cytosol)
   Genes: xce:Xcel_2419

8. Udp-Glucuronate Decarboxylase, EC 4.1.1.35
   H+ + UDPglucuronate => UDP-xylose + CO2  (cytosol)
   Genes: lil:LA_0051 or ras:RAS_p070

9. UDP glucuronic epimerase, EC 5.1.3.6
   UDPglucuronate <=> UDPgalacturonate  (cytosol)
   Genes: deo:CAY53_10930

Subsystem: Starch and sucrose metabolism